One subsystem of NT5032 (franciscozorrilla/melanie_screen_GEMs), a genome-scale metabolic model of an organism or community that the file does not name: 6 reactions and 5 genes.
The model file names no subsystems; reactions are grouped by the subsystem or pathway that their identifiers have in BiGG, VMH, KEGG or MetaCyc, so a group may be only a fragment of its pathway.

reaction | equation | compartment | EC | gene rule | PMID
DCMP deaminase | DCMP + H+ + H2O ⇌ DUMP + Ammonium | cytosol | 3.5.4.12 | NZ_CP075979_1_1250 | -
DCTP deaminase | CTP + H+ + H2O → Ammonium + UTP | cytosol | 3.5.4.13 | - | -
Nucleoside-triphosphatase (UTP) | H2O + UTP → H+ + Phosphate + UDP | cytosol | 3.6.1.5 | NZ_CP075979_1_155 | -
Pyrimidine-nucleoside phosphorylase (cytosine) | Cytosine + Alpha-D-Ribose 1-phosphate → Cytidine + Phosphate | cytosol | 2.4.2.2 | NZ_CP075979_1_1987 | -
ITP:cytidine 5'-phosphotransferase | Cytidine + ITP → CMP + H+ + IDP | cytosol | 2.7.1.48 | NZ_CP075979_1_1950 | -
Uridine kinase (ITP:Uridine) | ITP + Uridine → H+ + IDP + UMP | cytosol | 2.7.1.48 | NZ_CP075979_1_1514 or NZ_CP075979_1_1950 | -

Genes: NZ_CP075979_1_1250, NZ_CP075979_1_1950, NZ_CP075979_1_155, NZ_CP075979_1_1987, NZ_CP075979_1_1514

Subsystem: Pyrimidine metabolism